One subsystem of KBase model GCF_000010405.1, a genome-scale metabolic model of Candidatus Vesicomyidisocius calyptogenae: 22 reactions and 13 genes.
The model file names no subsystems; reactions are grouped by the subsystem or pathway that their identifiers have in BiGG, VMH, KEGG or MetaCyc, so a group may be only a fragment of its pathway.

1. Uroporphyrinogen I carboxy-lyase, EC 4.1.1.37
   4 H+ + UroporphyrinogenI ⇌ 4 CO2 + CoproporphyrinogenI  (cytosol)
   Genes: COSY_RS04675

2. ATP:cob(I)yrinic acid-a,c-diamide Cobeta-adenosyltransferase, EC 2.5.1.17
   ATP + H+ + Cob(I)yrinate diamide ⇌ Triphosphate + Adenosyl cobyrinate diamide  (cytosol)
   Genes: COSY_RS02925

3. ATP:cobinamide Cobeta-adenosyltransferase, EC 2.5.1.17
   ATP + H+ + Cobinamide ⇌ Triphosphate + Adenosyl cobinamide  (cytosol)
   Genes: COSY_RS02925

4. Adenosyl cobinamide kinase, EC 2.7.1.156
   ATP + Adenosyl cobinamide → ADP + H+ + Adenosyl cobinamide phosphate  (cytosol)

5. Adenosyl cobinamide phosphate guanyltransferase, EC 2.7.7.62
   GTP + Adenosyl cobinamide phosphate → PPi + H+ + Adenosylcobinamide-GDP  (cytosol)

6. Adenosylcobalamin 5'-phosphate synthase, EC 2.7.8.26
   alpha-Ribazole + Adenosylcobinamide-GDP → H+ + GMP + Calomide  (cytosol)

7. 5-aminolevulinate hydro-lyase (adding 5-aminolevulinate and cyclizing; porphobilinogen-forming), EC 4.2.1.24
   2 5-Aminolevulinate → 2 H2O + H+ + Porphobilinogen  (cytosol)
   Genes: COSY_RS01865

8. porphobilinogen:(4-[2-carboxyethyl]-3-[carboxymethyl]pyrrol-2-yl)methyltransferase (hydrolysing), EC 2.5.1.61, 4.3.1.8
   H2O + 4 Porphobilinogen → 4 NH3 + Hydroxymethylbilane  (cytosol)
   Genes: COSY_RS03575

9. Hydroxymethylbilane hydro-lyase(cyclizing), EC 4.2.1.75
   Hydroxymethylbilane ⇌ H2O + UroporphyrinogenIII  (cytosol)
   Genes: COSY_RS03915

10. Uroporphyrinogen-III carboxy-lyase, EC 4.1.1.37
   4 H+ + UroporphyrinogenIII ⇌ 4 CO2 + CoproporphyrinogenIII  (cytosol)
   Genes: COSY_RS04675

11. Coproporphyrinogen:oxygen oxidoreductase(decarboxylating), EC 1.3.3.3
   O2 + 2 H+ + CoproporphyrinogenIII ⇌ 2 H2O + 2 CO2 + ProtoporphyrinogenIX  (cytosol)
   Genes: COSY_RS02270

12. Protoporphyrinogen-IX:oxygen oxidoreductase, EC 1.3.3.4
   3 O2 + 2 ProtoporphyrinogenIX → 6 H2O + 2 Protoporphyrin  (cytosol)

13. protoheme ferro-lyase (protoporphyrin-forming), EC 4.99.1.1
   Protoporphyrin + Fe2+ ⇌ Heme + 2 H+  (cytosol)
   Genes: COSY_RS02380

14. protoheme IX farnesyltransferase, EC 2.5.1.-
   H2O + Heme + Farnesyldiphosphate ⇌ PPi + H+ + hemeO  (cytosol)
   Genes: COSY_RS00150

15. (S)-4-Amino-5-oxopentanoate 4,5-aminomutase, EC 5.4.3.8
   5-Aminolevulinate ⇌ L-Glutamate1-semialdehyde  (cytosol)
   Genes: COSY_RS01065

16. L-glutamate-semialdehyde: NADP+ oxidoreductase(L-glutamyl-tRNA(Glu)-forming), EC 1.2.1.70
   NADPH + H+ + L-Glutamyl-tRNA-Glu ⇌ NADP + L-Glutamate1-semialdehyde + tRNA-Glu  (cytosol)
   Genes: COSY_RS03390

17. L-Glutamate:tRNA(Glu) ligase (AMP-forming), EC 6.1.1.17, 6.1.1.24
   ATP + L-Glutamate + tRNA-Glu → PPi + AMP + H+ + L-Glutamyl-tRNA-Glu  (cytosol)
   Genes: COSY_RS02170

18. S-Adenosyl-L-methionine:uroporphyrin-III C-methyltransferase, EC 4.99.1.4
   2 H+ + Siroheme ⇌ Sirohydrochlorin + Fe2+  (cytosol)
   Genes: COSY_RS01255

19. Nicotinate-nucleotide:dimethylbenzimidazole phospho-D-ribosyltransferase, EC 2.4.2.21
   Nicotinate ribonucleotide + Dimethylbenzimidazole → H+ + Niacin + alpha-Ribazole 5'-phosphate  (cytosol)

20. alpha-ribazole 5-phosphate phosphatase, EC 3.1.3.73
   H2O + alpha-Ribazole 5'-phosphate → Phosphate + alpha-Ribazole  (cytosol)
   Genes: COSY_RS04235

21. S-Adenosyl-L-methionine:uroporphyrin-III C-methyltransferase, EC 1.3.1.76
   NAD + Precorrin 2 → NADH + 2 H+ + Sirohydrochlorin  (cytosol)

22. Fe(II):oxygen oxidoreductase, EC 1.16.3.1
   2 H2O + 4 fe3 → O2 + 4 H+ + 4 Fe2+  (cytosol)

Subsystem: Porphyrin and chlorophyll metabolism